One subsystem of SRR9220358.asm1 (Gibbons-Lab/2021_microbiome_course_data), a genome-scale metabolic model of an organism or community that the file does not name: 141 reactions and 17 genes.
The model file names no subsystems; reactions are grouped by the subsystem or pathway that their identifiers have in BiGG, VMH, KEGG or MetaCyc, so a group may be only a fragment of its pathway.

1. 3R 3 Hydroxypentanoyl CoA reductase
   3-Hydroxypentoyl-CoA + NADP+ => 3 Oxopentanoyl CoA + H+ + NADPH  (cytosol)
   Genes: k141_122_95

2. 3 Oxopentanoyl CoA thiolase
   3 Oxopentanoyl CoA + CoA => Acetyl-CoA + Propanoyl-CoA  (cytosol)
   Genes: k141_122_94

3. Fatty acid synthase  n C80   lumped reaction, EC 2.3.1.85
   Acetyl-CoA + 8 H+ + 3 Malonyl CoA + 6 NADPH => 3 CO2 + 4 CoA + 2 H2O + 6 NADP+ + Octanoate (n-C8:0)  (cytosol)
   Genes: k141_131_11 and k141_53_177
   MetaNetX MNXR99416

4. Fatty acid synthase  n C100, EC 2.3.1.85
   3 H+ + Malonyl CoA + 2 NADPH + Octanoate (n-C8:0) => CO2 + CoA + Decanoate (n-C10:0) + H2O + 2 NADP+  (cytosol)
   Genes: k141_131_11 and k141_53_177
   MetaNetX MNXR99382

5. Fatty acid synthase  n C120, EC 2.3.1.85
   Decanoate (n-C10:0) + 3 H+ + Malonyl CoA + 2 NADPH => CO2 + CoA + Dodecanoate (n-C12:0) + H2O + 2 NADP+  (cytosol)
   Genes: k141_131_11 and k141_53_177
   MetaNetX MNXR99386

6. Fatty acid synthase  n C140, EC 2.3.1.85
   Dodecanoate (n-C12:0) + 3 H+ + Malonyl CoA + 2 NADPH => CO2 + CoA + H2O + 2 NADP+ + Tetradecanoate (n-C14:0)  (cytosol)
   Genes: k141_76_479 or (k141_131_11 and k141_53_177)
   MetaNetX MNXR99390

7. Fatty acid oxidation (tetradecanoate)
   ATP + 7 CoA + 6 FAD + 6 H2O + 6 NAD+ + Tetradecanoate (n-C14:0) => 7 Acetyl-CoA + AMP + 6 FADH2 + 6 H+ + 6 NADH + Diphosphate  (cytosol)
   Genes: k141_36_182 and k141_53_105
   MetaNetX MNXR99245

8. Fatty acid synthase  n C160, EC 2.3.1.85
   3 H+ + Malonyl CoA + 2 NADPH + Tetradecanoate (n-C14:0) => CO2 + CoA + H2O + Hexadecanoate (n-C16:0) + 2 NADP+  (cytosol)
   Genes: k141_131_11 and k141_53_177
   MetaNetX MNXR99396

9. Fatty acid oxidation (n-C16:0)
   ATP + 8 CoA + 7 FAD + 7 H2O + Hexadecanoate (n-C16:0) + 7 NAD+ => 8 Acetyl-CoA + AMP + 7 FADH2 + 7 H+ + 7 NADH + Diphosphate  (cytosol)
   Genes: k141_36_182 and k141_53_105
   MetaNetX MNXR99257

10. Fatty acid synthase  n C180, EC 2.3.1.85
   3 H+ + Hexadecanoate (n-C16:0) + Malonyl CoA + 2 NADPH => CO2 + CoA + H2O + 2 NADP+ + Octadecanoate (n-C18:0)  (cytosol)
   Genes: k141_131_11 and k141_53_177
   MetaNetX MNXR99402

11. Fatty acid oxidation (octadecanoate)
   ATP + 9 CoA + 8 FAD + 8 H2O + 8 NAD+ + Octadecanoate (n-C18:0) => 9 Acetyl-CoA + AMP + 8 FADH2 + 8 H+ + 8 NADH + Diphosphate  (cytosol)
   Genes: k141_36_182 and k141_53_105
   MetaNetX MNXR99259

12. Fatty acid synthase  n C181
   4 H+ + Hexadecanoate (n-C16:0) + Malonyl CoA + 3 NADPH + O2 => CO2 + CoA + 3 H2O + 3 NADP+ + Octadecenoate (n-C18:1)  (cytosol)
   Genes: k141_131_11 and k141_53_177
   MetaNetX MNXR99406

13. FAO10
   ATP + 9 CoA + 7 FAD + 8 H2O + 8 NAD+ + Octadecenoate (n-C18:1) => 9 Acetyl-CoA + AMP + 7 FADH2 + 8 H+ + 8 NADH + Diphosphate  (cytosol)
   Genes: k141_36_182 and k141_53_105
   MetaNetX MNXR99246

14. Fatty acid synthase  n C161
   4 H+ + Malonyl CoA + 3 NADPH + O2 + Tetradecanoate (n-C14:0) => CO2 + CoA + 3 H2O + Hexadecenoate (n-C16:1) + 3 NADP+  (cytosol)
   Genes: k141_131_11 and k141_53_177
   MetaNetX MNXR99400

15. FAO11
   ATP + 8 CoA + 6 FAD + 7 H2O + Hexadecenoate (n-C16:1) + 7 NAD+ => 8 Acetyl-CoA + AMP + 6 FADH2 + 7 H+ + 7 NADH + Diphosphate  (cytosol)
   Genes: k141_36_182 and k141_53_105
   MetaNetX MNXR99247

16. Long-Chain-Fatty-Acid Coenzyme A Ligase
   ATP + CoA + Dodecanoate (n-C12:0) => AMP + Dodecanoyl-CoA (n-C12:0CoA) + Diphosphate  (cytosol)
   Genes: k141_131_14 or k141_36_83 or k141_53_131 or k141_79_300

17. Acyl CoA dehydrogenase  acyl CoA dehydrogenase  oleicyl CoA   C181d9
   FAD + Octadecenoyl-CoA (n-C18:1CoA) <=> FADH2 + Trans cis octadeca 2 9 dienoyl CoA  (cytosol)
   Genes: k141_69_284

18. 3 hydroxyacyl CoA dehydratase  3 hydroxy  9Z  octadecenyl CoA
   S 3 hydroxy 9Z octadecenyl CoA <=> H2O + Trans cis octadeca 2 9 dienoyl CoA  (cytosol)
   Genes: k141_122_95 or k141_62_80

19. 3 hydroxyacyl CoA dehydratase  3 hydroxy  11Z  octadecenyl CoA
   3 hydroxy 11Z octadecenyl CoA <=> H2O + Trans cis octadeca 2 11 dienoyl CoA  (cytosol)
   Genes: k141_122_95 or k141_62_80

20. Acyl CoA dehydrogenase  vaccenyl CoA
   FAD + Vaccenyl coenzyme A <=> FADH2 + Trans cis octadeca 2 11 dienoyl CoA  (cytosol)
   Genes: k141_69_284

21. 3 hydroxyacyl CoA dehydratase  3 hydroxy  9Z  hexadecenyl CoA
   S 3 hydroxy 9Z hexadecenyl CoA <=> H2O + (E)-hexadec-2-enoyl-CoA  (cytosol)
   Genes: k141_122_95 or k141_62_80

22. Acyl CoA dehydrogenase  cis hexadec 9 enoyl CoA
   FAD + Hexadecenoyl-CoA (n-C16:1CoA) <=> FADH2 + (E)-hexadec-2-enoyl-CoA  (cytosol)
   Genes: k141_69_284

23. 3 hydroxyacyl CoA dehydratase  3 hydroxy  7Z  tetradecenyl CoA
   S 3 hydroxy 7Z tetradecenyl CoA <=> H2O + Trans cis tetradeca 2 7 dienoyl CoA  (cytosol)
   Genes: k141_122_95 or k141_62_80

24. Acyl CoA dehydrogenase  cis tetradec 7 enoyl CoA
   FAD + Tetradecenoyl-CoA (n-C14:1CoA) <=> FADH2 + Trans cis tetradeca 2 7 dienoyl CoA  (cytosol)
   Genes: k141_69_284

25. 3 hydroxyacyl CoA dehydratase  3 hydroxy  5Z  dodedecenyl CoA
   S 3 hydroxy 5Z dodedecenyl CoA <=> Trans cis dodedeca 2 5 dienoyl CoA + H2O  (cytosol)
   Genes: k141_122_95 or k141_62_80

26. Acyl CoA dehydrogenase  cis dodedec 5 enoyl CoA  C121d5
   Cis dodedec 5 enoyl CoA + FAD + H+ <=> Trans cis dodedeca 2 5 dienoyl CoA + FADH2  (cytosol)
   Genes: k141_69_284

27. 3 hydroxyacyl CoA dehydratase  3 hydroxy  7Z  hexadecenyl CoA
   S 3 hydroxy 7Z hexadecenyl CoA <=> H2O + Trans cis hexadeca 2 7 dienoyl CoA  (cytosol)
   Genes: k141_122_95 or k141_62_80

28. Acyl CoA dehydrogenase  cis hexadec 7 enoyl CoA
   FAD + Cis hexadec 7 enoyl CoA <=> FADH2 + Trans cis hexadeca 2 7 dienoyl CoA  (cytosol)
   Genes: k141_69_284

29. 3 hydroxyacyl CoA dehydratase  3 hydroxy  5Z  tetradecenyl CoA
   3-hydroxy-(5Z)-dodecenoyl-CoA <=> H2O + Trans cis tetradeca 2 5 dienoyl CoA  (cytosol)
   Genes: k141_122_95 or k141_62_80

30. Acyl CoA dehydrogenase  cis tetradec 5 enoyl CoA
   FAD + Cis tetradec 5 enoyl CoATetradecenoyl CoA n C141d5CoA <=> FADH2 + Trans cis tetradeca 2 5 dienoyl CoA  (cytosol)
   Genes: k141_69_284

31. 3 hydroxyacyl CoA dehydratase  3 hydroxy  6Z  octadecenyl CoA
   S 3 hydroxy 6Z octadecenyl CoA <=> H2O + Trans cis octadeca 2 6 dienoyl CoA  (cytosol)
   Genes: k141_122_95 or k141_62_80

32. Acyl CoA dehydrogenase  petroselenyl CoA
   FAD + Petroselenic coenzyme A + 2 H+ <=> FADH2 + Trans cis octadeca 2 6 dienoyl CoA  (cytosol)
   Genes: k141_69_284

33. 3 hydroxyacyl CoA dehydratase  3 hydroxy  4Z  hexadecenyl CoA
   S 3 hydroxy 4Z hexadecenyl CoA <=> H2O + Trans cis hexadeca 2 4 dienoyl CoA  (cytosol)
   Genes: k141_122_95 or k141_62_80

34. Acyl CoA dehydrogenase  cis hexadec 4 enoyl CoA
   FAD + Cis hexadec 4 enoyl CoA + H+ <=> FADH2 + Trans cis hexadeca 2 4 dienoyl CoA  (cytosol)
   Genes: k141_69_284

35. 3 hydroxyacyl CoA dehydratase  3 hydroxy  9Z 12Z  octadec dienyl CoA
   S 3 hydroxy 9Z 12Z octadecedienyl CoA <=> H2O + Trans cis cis octadeca 2 9 12 trienoyl CoA  (cytosol)
   Genes: k141_122_95 or k141_62_80

36. Acyl CoA dehydrogenase  linoleic coenzyme A
   FAD + Linoleic coenzyme A <=> FADH2 + Trans cis cis octadeca 2 9 12 trienoyl CoA + 2 H+  (cytosol)
   Genes: k141_69_284

37. 3 hydroxyacyl CoA dehydratase  3 hydroxy  7Z 10Z  hexadec dienyl CoA
   3-hydroxy-(7Z,10Z)-hexadecadienoyl-CoA <=> H2O + Trans cis cis hexadeca 2 7 10 trienoyl CoA  (cytosol)
   Genes: k141_122_95 or k141_62_80

38. Acyl CoA dehydrogenase  cis cis hexadec 7 10 dienoyl CoA
   FAD + Cis cis hexadec 7 10 dienoyl CoA <=> FADH2 + Trans cis cis hexadeca 2 7 10 trienoyl CoA  (cytosol)
   Genes: k141_69_284

39. 3 hydroxyacyl CoA dehydratase  3 hydroxy  5Z 8Z  tetradec dienyl CoA
   S 3 hydroxy 5Z 8Z tetradecedienyl CoA <=> H2O + Trans cis cis tetradec 2 5 8 trienoyl CoA  (cytosol)
   Genes: k141_122_95 or k141_62_80

40. Acyl CoA dehydrogenase  cis cis tetradec 5 8 dienoyl CoA
   FAD + Cis cis tetradec 5 8 dienoyl CoA <=> FADH2 + Trans cis cis tetradec 2 5 8 trienoyl CoA  (cytosol)
   Genes: k141_69_284

41. 3 hydroxyacyl CoA dehydratase  3 hydroxy  6Z  dodedecenyl CoA
   S 3 hydroxy 6Z dodedecenyl CoA <=> Trans cis dodedec 2 6 dienoyl CoA + H2O  (cytosol)
   Genes: k141_122_95 or k141_62_80

42. 3 hydroxyacyl CoA dehydratase  3 hydroxy  4Z  decenyl CoA
   3 Hydroxy 4Z decenoyl CoA <=> 2 trans 4 cis decadienoyl CoA + H2O  (cytosol)
   Genes: k141_122_95 or k141_62_80

43. 2 4 dienoyl CoA reductase
   2 trans 4 cis decadienoyl CoA + H+ + NADPH => Trans-Dec-2-enoyl-CoA + NADP+  (cytosol)
   Genes: k141_94_91

44. Acyl CoA dehydrogenase  4 cis decenoyl CoA
   4 cis decenoyl CoA + FAD + 2 H+ <=> 2 trans 4 cis decadienoyl CoA + FADH2  (cytosol)
   Genes: k141_69_284

45. Fatty acid  CoA ligase  tetradecenoate, EC 6.2.1.3
   ATP + CoA + Tetradecenoate (n-C14:1) => AMP + Diphosphate + Tetradecenoyl-CoA (n-C14:1CoA)  (cytosol)
   Genes: k141_131_14 or k141_36_83 or k141_53_131 or k141_79_300
   MetaNetX MNXR99148

46. Fatty acid CoA ligase  octadecenoate transport via vectoral Co A coupling
   ATP [cytosol] + CoA [cytosol] + H+ [periplasm] + Vaccenic acid [periplasm] => AMP [cytosol] + H+ [cytosol] + Diphosphate [cytosol] + Vaccenyl coenzyme A [cytosol]
   Genes: k141_79_160 or k141_79_300

47. Palmitoyl Coenzyme A Hydrolase
   H2O + Vaccenyl coenzyme A => CoA + H+ + Vaccenic acid  (cytosol)
   Genes: k141_69_51

48. Fatty acid CoA ligase  petroselenic acid transport via vectoral Co A coupling
   ATP [cytosol] + CoA [cytosol] + H+ [periplasm] + Petroselaidic acid [periplasm] => AMP [cytosol] + H+ [cytosol] + Diphosphate [cytosol] + Petroselenic coenzyme A [cytosol]
   Genes: k141_79_160 or k141_79_300

49. Fatty acid CoA ligase  linoleic acid transport via vectoral Co A coupling
   ATP [cytosol] + CoA [cytosol] + H+ [periplasm] + Linoleic acid (all cis C18:2) n-6 [periplasm] => AMP [cytosol] + H+ [cytosol] + Linoleic coenzyme A [cytosol] + Diphosphate [cytosol]
   Genes: k141_79_160 or k141_79_300

50. Linoleoyl-CoA hydrolase (18:2(9Z,12Z)), EC 3.1.2.2
   H2O + Linoleic coenzyme A => CoA + H+ + Linoleic acid (all cis C18:2) n-6  (cytosol)
   Genes: k141_69_51
   Rhea 40143, 40144; KEGG R08177; MetaNetX MNXR99136

51. Fatty acid  CoA ligase  hexanoate
   ATP + CoA + Hexanoate (n-C6:0) => AMP + Hexanoyl-CoA (n-C6:0CoA) + Diphosphate  (cytosol)
   Genes: k141_79_300

52. Fatty acid  CoA ligase  heptanoate transport via vectoral Co A coupling
   ATP [cytosol] + CoA [cytosol] + H+ [periplasm] + Heptanoate [periplasm] => AMP [cytosol] + H+ [cytosol] + Heptanoyl-COA [cytosol] + Diphosphate [cytosol]
   Genes: k141_79_160 or k141_79_300

53. Acyl CoA dehydrogenase  heptanoyl CoA
   FAD + Heptanoyl-COA + 2 H+ <=> FADH2 + Hep 2 enoyl CoA  (cytosol)
   Genes: k141_69_284

54. 3 hydroxyacyl CoA dehydratase  3 hydroxyheptanoyl CoA
   H2O + Hep 2 enoyl CoA <=> 3 Hydroxyheptanoyl CoA  (cytosol)
   Genes: k141_122_95 or k141_62_80

55. 3 hydroxyacyl CoA dehydrogenase   3 oxoheptaryl CoA
   3 Hydroxyheptanoyl CoA + NAD+ => 3 oxoheptanoyl CoA + H+ + NADH  (cytosol)
   Genes: k141_122_95

56. Acetyl CoA C acyltransferase  3 oxoheptaryl CoA
   3 oxoheptanoyl CoA + CoA => Acetyl-CoA + Pentanoyl-CoA  (cytosol)
   Genes: k141_122_94 or k141_64_9

57. Fatty acid CoA thioesterase  pentanoate
   H2O + Pentanoyl-CoA => CoA + H+ + Pentanoate  (cytosol)
   Genes: k141_69_51

58. Fatty acid  CoA ligase  pentanoate
   ATP + CoA + Pentanoate => AMP + Diphosphate + Pentanoyl-CoA  (cytosol)
   Genes: k141_79_300

59. Fatty acid CoA thioesterase  heptanoate
   H2O + Heptanoyl-COA => CoA + H+ + Heptanoate  (cytosol)
   Genes: k141_69_51

60. Acyl-CoA synthetase (7:0)
   ATP + CoA + Heptanoate => AMP + Heptanoyl-COA + Diphosphate  (cytosol)
   Genes: k141_79_300

61. Fatty acid  CoA ligase  nonanoic acid transport via vectoral Co A coupling
   ATP [cytosol] + CoA [cytosol] + H+ [periplasm] + Nonanoate [periplasm] => AMP [cytosol] + H+ [cytosol] + Nonanoyl CoA [cytosol] + Diphosphate [cytosol]
   Genes: k141_79_160 or k141_79_300

62. Acyl CoA dehydrogenase  nonanoyl CoA
   FAD + Nonanoyl CoA <=> FADH2 + Nona 2 enoyl CoA + 2 H+  (cytosol)
   Genes: k141_69_284

63. 3 hydroxyacyl CoA dehydratase  3 hydroxynonanoyl CoA
   H2O + Nona 2 enoyl CoA <=> 3 Hydroxynonanoyl CoA  (cytosol)
   Genes: k141_122_95 or k141_62_80

64. 3 hydroxyacyl CoA dehydrogenase  3 oxononaryl CoA
   3 Hydroxynonanoyl CoA + NAD+ => 3 Oxononanoyl CoA + H+ + NADH  (cytosol)
   Genes: k141_122_95

65. Acetyl CoA C acyltransferase  3 oxononaryl CoA
   3 Oxononanoyl CoA + CoA => Acetyl-CoA + Heptanoyl-COA  (cytosol)
   Genes: k141_122_94 or k141_64_9

66. Fatty acid CoA thioesterase  nonanoate
   H2O + Nonanoyl CoA => CoA + H+ + Nonanoate  (cytosol)
   Genes: k141_69_51

67. Fatty acid  CoA ligase  nonanoic acid
   ATP + CoA + Nonanoate => AMP + Nonanoyl CoA + Diphosphate  (cytosol)
   Genes: k141_79_300

68. Fatty acid  CoA ligase  Phenyl decanoate transport via vectoral Co A coupling
   ATP [cytosol] + CoA [cytosol] + H+ [periplasm] + 10 Phenyldecanoic acid [periplasm] => AMP [cytosol] + H+ [cytosol] + Phenyl Decanoyl CoA Phe C100CoA [cytosol] + Diphosphate [cytosol]
   Genes: k141_79_160 or k141_79_300

69. Acyl CoA dehydrogenase  Phenyldecanoyl CoA
   FAD + Phenyl Decanoyl CoA Phe C100CoA + 2 H+ <=> FADH2 + Phenyl deca 2 enoyl CoA  (cytosol)
   Genes: k141_69_284

70. 3 hydroxyacyl CoA dehydratase  3 hydroxyphenyldecanoyl CoA
   H2O + Phenyl deca 2 enoyl CoA <=> 3 Hydroxyphenyldecanoyl CoA  (cytosol)
   Genes: k141_122_95 or k141_62_80

71. 3 hydroxyacyl CoA dehydrogenase  3 oxophenydecanoyl CoA
   3 Hydroxyphenyldecanoyl CoA + NAD+ => 3 Oxophenyldecanoyl CoA + H+ + NADH  (cytosol)
   Genes: k141_122_95

72. Acetyl CoA C acyltransferase  3 oxophenyldecanoyl CoA
   3 Oxophenyldecanoyl CoA + CoA => Acetyl-CoA + Phenyl Octanoyl CoA Phe C80CoA  (cytosol)
   Genes: k141_122_94

73. Acyl CoA dehydrogenase  Phenyloctanoyl CoA
   FAD + Phenyl Octanoyl CoA Phe C80CoA + 2 H+ <=> FADH2 + Phenyl octa 2 enoyl CoA  (cytosol)
   Genes: k141_69_284

74. 3 hydroxyacyl CoA dehydratase  3 hydroxyphenyloctanoyl CoA
   H2O + Phenyl octa 2 enoyl CoA <=> 3 Hydroxyphenyloctanoyl CoA  (cytosol)
   Genes: k141_122_95 or k141_62_80

75. 3 hydroxyacyl CoA dehydrogenase  3 oxophenyoctanoyl CoA
   3 Hydroxyphenyloctanoyl CoA + NAD+ => 3 Oxophenyloctanoyl CoA + H+ + NADH  (cytosol)
   Genes: k141_122_95

76. Acetyl CoA C acyltransferase  3 oxophenyloctanoyl CoA
   3 Oxophenyloctanoyl CoA + CoA => Acetyl-CoA + Phenyl Hexanoyl CoA Phe C160CoA  (cytosol)
   Genes: k141_122_94

77. Acyl CoA dehydrogenase  Phenylhexanoyl CoA
   FAD + Phenyl Hexanoyl CoA Phe C160CoA + 2 H+ <=> FADH2 + Phenyl hexa 2 enoyl CoA  (cytosol)
   Genes: k141_69_284

78. 3 hydroxyacyl CoA dehydratase  3 hydroxyphenylhexanoyl CoA
   H2O + Phenyl hexa 2 enoyl CoA <=> 3 Hydroxyphenylhexanoyl CoA  (cytosol)
   Genes: k141_122_95 or k141_62_80

79. 3 hydroxyacyl CoA dehydrogenase  3 oxophenyhexanoyl CoA
   3 Hydroxyphenylhexanoyl CoA + NAD+ => 3 Oxophenylhexanoyl CoA + H+ + NADH  (cytosol)
   Genes: k141_122_95

80. Acetyl CoA C acyltransferase  3 oxophenylhexanoyl CoA
   3 Oxophenylhexanoyl CoA + CoA => Acetyl-CoA + 4 Phenyl butyryl CoA Phe C4CoA  (cytosol)
   Genes: k141_122_94

81. Acyl CoA dehydrogenase  Phenylbutyryl CoA
   FAD + 4 Phenyl butyryl CoA Phe C4CoA + 2 H+ <=> FADH2 + 4 Phenyl but 2 enoyl CoA  (cytosol)
   Genes: k141_69_284

82. 3 hydroxyacyl CoA dehydratase  3 hydroxyphenylbutyryl CoA
   H2O + 4 Phenyl but 2 enoyl CoA <=> 3 Hydroxyphenylbutanoyl CoA  (cytosol)
   Genes: k141_122_95 or k141_62_80

83. 3 hydroxyacyl CoA dehydrogenase  3 oxophenybutyryl CoA
   3 Hydroxyphenylbutanoyl CoA + NAD+ => 3 Oxophenylbutanoyl CoA + H+ + NADH  (cytosol)
   Genes: k141_122_95

84. Acetyl CoA C acyltransferase  3 oxophenylbutyryl CoA
   3 Oxophenylbutanoyl CoA + CoA => Acetyl-CoA + Phenylacetyl-CoA  (cytosol)
   Genes: k141_122_94

85. Fatty acid  CoA ligase  Phenyl pentanoate transport via vectoral Co A coupling
   ATP [cytosol] + CoA [cytosol] + H+ [periplasm] + 5 phenylvaleric acid [periplasm] => AMP [cytosol] + H+ [cytosol] + Diphosphate [cytosol] + Phenyl Pentanoyl CoA Phe C50CoA [cytosol]
   Genes: k141_79_160 or k141_79_300

86. Acyl CoA dehydrogenase  Phenylpentanoyl CoA
   FAD + Phenyl Pentanoyl CoA Phe C50CoA + 2 H+ <=> FADH2 + Phenyl pent 2 enoyl CoA  (cytosol)
   Genes: k141_69_284

87. 3 hydroxyacyl CoA dehydratase  3 hydroxyphenylpentanoyl CoA
   H2O + Phenyl pent 2 enoyl CoA <=> 3 Hydroxyphenylpentanoyl CoA  (cytosol)
   Genes: k141_122_95 or k141_62_80

88. 3 hydroxyacyl CoA dehydrogenase  3 oxophenypentanoyl CoA
   3 Hydroxyphenylpentanoyl CoA + NAD+ => 3 Oxophenylpentanoyl CoA + H+ + NADH  (cytosol)
   Genes: k141_122_95

89. Acetyl CoA C acyltransferase  3 oxophenylpentaoyl CoA
   3 Oxophenylpentanoyl CoA + CoA => Acetyl-CoA + 3 Phenyl propionyl CoA Phe C30 CoA  (cytosol)
   Genes: k141_122_94

90. Acyl CoA dehydrogenase  Phenylpropionyl CoA
   FAD + 3 Phenyl propionyl CoA Phe C30 CoA + 2 H+ <=> Cinnamoyl CoA + FADH2  (cytosol)
   Genes: k141_69_284

91. Cinnamoyl CoA Hydrolase
   Cinnamoyl CoA + H2O => Trans-Cinnamate + CoA + H+  (cytosol)

92. Fatty acid  CoA ligase  Phenyl hexanoate transport via vectoral Co A coupling
   ATP [cytosol] + CoA [cytosol] + H+ [periplasm] + 6 Phenylhexanoic acid [periplasm] => AMP [cytosol] + H+ [cytosol] + Phenyl Hexanoyl CoA Phe C160CoA [cytosol] + Diphosphate [cytosol]
   Genes: k141_79_160 or k141_79_300

93. Fatty acid  CoA ligase  Phenyl heptanoate transport via vectoral Co A coupling
   ATP [cytosol] + CoA [cytosol] + H+ [periplasm] + 7 Phenylheptanoic acid [periplasm] => AMP [cytosol] + H+ [cytosol] + Phenyl Heptanoyl CoA Phe C70CoA [cytosol] + Diphosphate [cytosol]
   Genes: k141_79_160 or k141_79_300

94. Acyl CoA dehydrogenase  Phenylheptanoyl CoA
   FAD + Phenyl Heptanoyl CoA Phe C70CoA + 2 H+ <=> FADH2 + Phenyl hepta 2 enoyl CoA  (cytosol)
   Genes: k141_69_284

95. 3 hydroxyacyl CoA dehydratase  3 hydroxyphenylheptanoyl CoA
   H2O + Phenyl hepta 2 enoyl CoA <=> 3 Hydroxyphenylheptanoyl CoA  (cytosol)
   Genes: k141_122_95 or k141_62_80

96. 3 hydroxyacyl CoA dehydrogenase  3 oxophenyheptanoyl CoA
   3 Hydroxyphenylheptanoyl CoA + NAD+ => 3 Oxophenylheptanoyl CoA + H+ + NADH  (cytosol)
   Genes: k141_122_95

97. Acetyl CoA C acyltransferase  3 oxophenylheptanoyl CoA
   3 Oxophenylheptanoyl CoA + CoA => Acetyl-CoA + Phenyl Pentanoyl CoA Phe C50CoA  (cytosol)
   Genes: k141_122_94

98. Fatty acid  CoA ligase  Phenyl octanoate transport via vectoral Co A coupling
   ATP [cytosol] + CoA [cytosol] + H+ [periplasm] + 8 Phenyloctanoic acid [periplasm] => AMP [cytosol] + H+ [cytosol] + Phenyl Octanoyl CoA Phe C80CoA [cytosol] + Diphosphate [cytosol]
   Genes: k141_79_160 or k141_79_300

99. Fatty acid  CoA ligase  Phenyl nonanoate transport via vectoral Co A coupling
   ATP [cytosol] + CoA [cytosol] + H+ [periplasm] + 9 Phenylnonanoic acid [periplasm] => AMP [cytosol] + H+ [cytosol] + Phenyl nonanoyl CoA Phe C90CoA [cytosol] + Diphosphate [cytosol]
   Genes: k141_79_160 or k141_79_300

100. Acyl CoA dehydrogenase  Phenylnonanoyl CoA
   FAD + Phenyl nonanoyl CoA Phe C90CoA + 2 H+ <=> FADH2 + Phenyl nona 2 enoyl CoA  (cytosol)
   Genes: k141_69_284

101. 3 hydroxyacyl CoA dehydratase  3 hydroxyphenylnonanoyl CoA
   H2O + Phenyl nona 2 enoyl CoA <=> 3 Hydroxyphenylnonanoyl CoA  (cytosol)
   Genes: k141_122_95 or k141_62_80

102. 3 hydroxyacyl CoA dehydrogenase  3 oxophenynonanoyl CoA
   3 Hydroxyphenylnonanoyl CoA + NAD+ => 3 Oxophenylnonanoyl CoA + H+ + NADH  (cytosol)
   Genes: k141_122_95

103. Acetyl CoA C acyltransferase  3 oxophenylnonanoyl CoA
   3 Oxophenylnonanoyl CoA + CoA => Acetyl-CoA + Phenyl Heptanoyl CoA Phe C70CoA  (cytosol)
   Genes: k141_122_94

104. Fatty acid  CoA ligase  6 acetylthiohexanoate transport via vectoral Co A coupling
   6 acetylthiohexanoic acid [periplasm] + ATP [cytosol] + CoA [cytosol] + H+ [periplasm] => 6 Acetylthiohexanoyl CoA [cytosol] + AMP [cytosol] + H+ [cytosol] + Diphosphate [cytosol]
   Genes: k141_79_160 or k141_79_300

105. Acyl CoA dehydrogenase  6 acetylthiohexanoyl CoA
   6 Acetylthiohexanoyl CoA + FAD + 2 H+ <=> 6 acetylthiohex 2 enoyl CoA + FADH2  (cytosol)
   Genes: k141_69_284

106. 3 hydroxyacyl CoA dehydratase  3 hydroxy 6 acetylthiohexanoyl CoA
   6 acetylthiohex 2 enoyl CoA + H2O <=> 3 Hydroxy 6 acetylthiohexanoyl CoA  (cytosol)
   Genes: k141_122_95 or k141_62_80

107. 3 hydroxyacyl CoA dehydrogenase  3 oxo 6acetylthiohexanoyl CoA
   3 Hydroxy 6 acetylthiohexanoyl CoA + NAD+ => 3 Oxo 6 acetylthiohexanoyl CoA + H+ + NADH  (cytosol)
   Genes: k141_122_95

108. Acetyl CoA C acyltransferase  3 oxo 6 acetylthiohexanoyl CoA
   3 Oxo 6 acetylthiohexanoyl CoA + CoA => 4 Acetylthiobutanoyl CoA + Acetyl-CoA  (cytosol)
   Genes: k141_122_94 or k141_64_9

109. Acyl CoA dehydrogenase  4 acetylthiobutanoyl CoA
   4 Acetylthiobutanoyl CoA + FAD + 2 H+ <=> 4 acetylthiobut 2 enoyl CoA + FADH2  (cytosol)
   Genes: k141_69_284

110. 3 hydroxyacyl CoA dehydratase  3 hydroxy 4 acetylthiobutanoyl CoA
   4 acetylthiobut 2 enoyl CoA + H2O <=> 3 Hydroxy 4 acetylthiobutanyl CoA  (cytosol)
   Genes: k141_122_95 or k141_62_80

111. 3 hydroxyacyl CoA dehydrogenase  3 oxo  11Z  octadecenyl CoA
   3 hydroxy 11Z octadecenyl CoA + NAD+ => 3 oxo 11Z octadecenyl CoA + H+ + NADH  (cytosol)
   Genes: k141_122_95

112. Acetyl CoA C acyltransferase  cis hexadec 9 enoyl CoA
   3 oxo 11Z octadecenyl CoA + CoA => Acetyl-CoA + Hexadecenoyl-CoA (n-C16:1CoA)  (cytosol)
   Genes: k141_122_94 or k141_64_9

113. 3 hydroxyacyl CoA dehydrogenase  3 oxo  9Z  hexadecenyl CoA
   S 3 hydroxy 9Z hexadecenyl CoA + NAD+ => 3 oxo 9Z hexadecenyl CoA + H+ + NADH  (cytosol)
   Genes: k141_122_95

114. Acetyl CoA C acyltransferase  cis tetradec 7 enoyl CoA
   3 oxo 9Z hexadecenyl CoA + CoA => Acetyl-CoA + Tetradecenoyl-CoA (n-C14:1CoA)  (cytosol)
   Genes: k141_122_94 or k141_64_9

115. 3 hydroxyacyl CoA dehydrogenase  3 oxo  7Z  tetradecenyl CoA
   S 3 hydroxy 7Z tetradecenyl CoA + NAD+ => 3 oxo 7Z tetradecenyl CoA + H+ + NADH  (cytosol)
   Genes: k141_122_95

116. Acetyl CoA C acyltransferase  cis dodedec 5 enoyl CoA  C121d5
   3 oxo 7Z tetradecenyl CoA + CoA => Acetyl-CoA + Cis dodedec 5 enoyl CoA  (cytosol)
   Genes: k141_122_94 or k141_64_9

117. 3 hydroxyacyl CoA dehydrogenase  3 oxo  5Z  dodedecenyl CoA
   S 3 hydroxy 5Z dodedecenyl CoA + NAD+ => 3 oxo 5Z dodedecenyl CoA + H+ + NADH  (cytosol)
   Genes: k141_122_95

118. Acetyl CoA C acyltransferase  cis dec 3 enoyl CoA  C101d3
   3 oxo 5Z dodedecenyl CoA + CoA => Acetyl-CoA + 1-decanoyl-CoA  (cytosol)
   Genes: k141_122_94 or k141_64_9

119. Decenyl coa cis trans isomerization  cis dec 3 enoyl CoA
   1-decanoyl-CoA => Trans-Dec-2-enoyl-CoA + H+  (cytosol)
   Genes: k141_122_95

120. 3 hydroxyacyl CoA dehydrogenase  3 oxo  9Z  octadecenyl CoA
   S 3 hydroxy 9Z octadecenyl CoA + NAD+ => 3 oxo 9Z octadecenyl CoA + H+ + NADH  (cytosol)
   Genes: k141_122_95

121. Acetyl CoA C acyltransferase  cis hexadec 7 enoyl CoA
   3 oxo 9Z octadecenyl CoA + CoA => Acetyl-CoA + Cis hexadec 7 enoyl CoA  (cytosol)
   Genes: k141_122_94 or k141_64_9

122. 3 hydroxyacyl CoA dehydrogenase  3 oxo  7Z  hexadecenyl CoA
   S 3 hydroxy 7Z hexadecenyl CoA + NAD+ => 3 oxo 7Z hexadecenyl CoA + H+ + NADH  (cytosol)
   Genes: k141_122_95

123. Acetyl CoA C acyltransferase  cis tetradec 5 enoyl CoA
   3 oxo 7Z hexadecenyl CoA + CoA => Acetyl-CoA + Cis tetradec 5 enoyl CoATetradecenoyl CoA n C141d5CoA  (cytosol)
   Genes: k141_122_94 or k141_64_9

124. 3 hydroxyacyl CoA dehydrogenase  3 oxo  5Z  tetradecenyl CoA
   3-hydroxy-(5Z)-dodecenoyl-CoA + NAD+ => 3 oxo 5Z tetradecenyl CoA + H+ + NADH  (cytosol)
   Genes: k141_122_95

125. Acetyl CoA C acyltransferase  cis dodedec 3 enoyl CoA  C121d3
   3 oxo 5Z tetradecenyl CoA + CoA => Acetyl-CoA + Cis dodedec 3 enoyl CoAdodedecenoyl CoA n C121d3CoA  (cytosol)
   Genes: k141_122_94 or k141_64_9

126. Dodecenyl coa cis trans isomerization  cis dodec 3 enoyl CoA
   Cis dodedec 3 enoyl CoAdodedecenoyl CoA n C121d3CoA => Trans-Dodec-2-enoyl-CoA  (cytosol)
   Genes: k141_122_95

127. 3 hydroxyacyl CoA dehydrogenase  3 oxo  6Z  octadecenyl CoA
   S 3 hydroxy 6Z octadecenyl CoA + NAD+ => 3 oxo 6Z octadecenyl CoA + H+ + NADH  (cytosol)
   Genes: k141_122_95

128. Acetyl CoA C acyltransferase  cis hexadec 4 enoyl CoA
   3 oxo 6Z octadecenyl CoA + CoA => Acetyl-CoA + Cis hexadec 4 enoyl CoA  (cytosol)
   Genes: k141_122_94 or k141_64_9

129. 3 hydroxyacyl CoA dehydrogenase  3 oxo  4Z  hexadecenyl CoA
   S 3 hydroxy 4Z hexadecenyl CoA + NAD+ => 3 oxo 4Z hexadecenyl CoA + H+ + NADH  (cytosol)
   Genes: k141_122_95

130. Acetyl CoA C acyltransferase  cis tetradec 2 enoyl CoA
   3 oxo 4Z hexadecenyl CoA + CoA => Acetyl-CoA + Cis tetradec 2 enoyl CoATetradecenoyl CoA n C141 2Z CoA  (cytosol)
   Genes: k141_122_94 or k141_64_9

131. Cis trans enoyl CoA isomerase  cis tetradec 2 enoyl CoA
   Cis tetradec 2 enoyl CoATetradecenoyl CoA n C141 2Z CoA <=> Trans-Tetradec-2-enoyl-CoA  (cytosol)

132. 3 hydroxyacyl CoA dehydrogenase  3 oxo  9Z 12Z  octadec dienyl CoA
   S 3 hydroxy 9Z 12Z octadecedienyl CoA + NAD+ => 3 oxo 9Z 12Z octadec dienyl CoA + H+ + NADH  (cytosol)
   Genes: k141_122_95

133. Acetyl CoA C acyltransferase  cis cis hexadec 7 10 dienoyl CoA
   3 oxo 9Z 12Z octadec dienyl CoA + CoA => Acetyl-CoA + Cis cis hexadec 7 10 dienoyl CoA  (cytosol)
   Genes: k141_122_94 or k141_64_9

134. 3 hydroxyacyl CoA dehydrogenase  3 oxo  7Z 10Z  hexadec dienyl CoA
   3-hydroxy-(7Z,10Z)-hexadecadienoyl-CoA + NAD+ => 3-oxo-(7Z,10Z)-hexadecadienoyl-CoA + H+ + NADH  (cytosol)
   Genes: k141_122_95

135. Acetyl CoA C acyltransferase  cis cis tetradec 5 8 dienoyl CoA
   3-oxo-(7Z,10Z)-hexadecadienoyl-CoA + CoA => Acetyl-CoA + Cis cis tetradec 5 8 dienoyl CoA  (cytosol)
   Genes: k141_122_94 or k141_64_9

136. 3 hydroxyacyl CoA dehydrogenase  3 oxo  5Z 8Z  tetradec dienyl CoA
   S 3 hydroxy 5Z 8Z tetradecedienyl CoA + NAD+ => 3 oxo 5Z 8Z tetradec dienyl CoA + H+ + NADH  (cytosol)
   Genes: k141_122_95

137. Acetyl CoA C acyltransferase  cis cis dodedec 3 6 dienoyl CoA
   3 oxo 5Z 8Z tetradec dienyl CoA + CoA => Acetyl-CoA + Cis cis dodedec 3 6 dienoyl CoA  (cytosol)
   Genes: k141_122_94 or k141_64_9

138. Cis trans isomerization  cis trans isomerization  3Z 6Z dodec dienoyl CoA
   Cis cis dodedec 3 6 dienoyl CoA => Trans cis dodedec 2 6 dienoyl CoA  (cytosol)
   Genes: k141_122_95

139. 3 hydroxyacyl CoA dehydrogenase  3 oxo  6Z  dodedecenyl CoA
   S 3 hydroxy 6Z dodedecenyl CoA + NAD+ => 3 oxo 6Z dodedecenyl CoA + H+ + NADH  (cytosol)
   Genes: k141_122_95

140. Acetyl CoA C acyltransferase  4 cis decenoyl CoA
   3 oxo 6Z dodedecenyl CoA + CoA => Acetyl-CoA + 4 cis decenoyl CoA  (cytosol)
   Genes: k141_122_94 or k141_64_9

141. 3 hydroxyacyl CoA dehydrogenase  3 oxo  4Z  decenyl CoA
   3 Hydroxy 4Z decenoyl CoA + NAD+ => 3 oxo 4Z decenoyl CoA + H+ + NADH  (cytosol)
   Genes: k141_122_95

Subsystem: Fatty Acid Metabolism